Ascorbate and aldarate metabolism in Homo sapiens
Subsystem of MALME_3M (SysBioChalmers/EnzymeConstrained_humanModels), a genome-scale metabolic model of Homo sapiens. It holds 3 reactions and 7 genes.

1. HMR_6396
   dehydroascorbic acid + NADPH => ascorbate + NADP+  (cytosol)
   Genes: GLRX2 or GLRX

2. HMR_8345
   D-glucurono-6,3-lactone + H2O <=> glucuronate + H+  (endoplasmic reticulum)

3. HMR_8349, EC 1.2.1.3
   D-glucurono-6,3-lactone + 2 H2O + NAD+ => D-glucarate + 3 H+ + NADH  (cytosol)
   Genes: ALDH3A2 or ALDH2 or ALDH1B1 or ALDH9A1 or ALDH7A1

Genes: GLRX2, GLRX, ALDH3A2, ALDH2, ALDH1B1, ALDH9A1, ALDH7A1